Purine metabolism - Acinetobacter baumannii MDR-ZJ06
KEGG pathway abz00230
Organism: Acinetobacter baumannii MDR-ZJ06 (Prokaryotes > Bacteria > other Gammaproteobacteria > Acinetobacter)
Genes are placed on KEGG's reference pathway by orthology. The organism may not use every step.
Class: Metabolism > Nucleotide metabolism

De novo purine biosynthesis, PRPP + glutamine => IMP (module M00048, complete in this genome)
1. 5-Phospho-alpha-D-ribose 1-diphosphate + L-Glutamine => 5-Phosphoribosylamine. 5-Phosphoribosylamine + Diphosphate + L-Glutamate <=> L-Glutamine + 5-Phospho-alpha-D-ribose 1-diphosphate + H2O (R01072, EC 2.4.2.14). Catalysed by amidophosphoribosyltransferase: ABZJ_02580.
2. 5-Phosphoribosylamine => 5'-Phosphoribosylglycinamide. ATP + 5-Phosphoribosylamine + Glycine <=> ADP + Orthophosphate + 5'-Phosphoribosylglycinamide (R04144, EC 6.3.4.13). Catalysed by phosphoribosylamine---glycine ligase: purD (ABZJ_02542).
3. 5'-Phosphoribosylglycinamide => 5'-Phosphoribosyl-N-formylglycinamide. 10-Formyltetrahydrofolate + 5'-Phosphoribosylglycinamide <=> Tetrahydrofolate + 5'-Phosphoribosyl-N-formylglycinamide (R04325, EC 2.1.2.2). Catalysed by phosphoribosylglycinamide formyltransferase 1: ABZJ_03033. Alternatively: Formate + ATP + 5'-Phosphoribosylglycinamide <=> ADP + Orthophosphate + 5'-Phosphoribosyl-N-formylglycinamide (R06974, EC 6.3.1.21). Catalysed by phosphoribosylglycinamide formyltransferase 2: ABZJ_01674.
4. 5'-Phosphoribosyl-N-formylglycinamide => 2-(Formamido)-N1-(5'-phosphoribosyl)acetamidine. ATP + 5'-Phosphoribosyl-N-formylglycinamide + L-Glutamine + H2O <=> ADP + Orthophosphate + 2-(Formamido)-N1-(5'-phosphoribosyl)acetamidine + L-Glutamate (R04463, EC 6.3.5.3). Catalysed by phosphoribosylformylglycinamidine synthase: ABZJ_03011.
5. 2-(Formamido)-N1-(5'-phosphoribosyl)acetamidine => Aminoimidazole ribotide. ATP + 2-(Formamido)-N1-(5'-phosphoribosyl)acetamidine <=> ADP + Orthophosphate + Aminoimidazole ribotide (R04208, EC 6.3.3.1). Catalysed by phosphoribosylformylglycinamidine cyclo-ligase: ABZJ_03032.
6. Aminoimidazole ribotide => 5-Carboxyamino-1-(5-phospho-D-ribosyl)imidazole. ATP + Aminoimidazole ribotide + HCO3- <=> ADP + Orthophosphate + 5-Carboxyamino-1-(5-phospho-D-ribosyl)imidazole (R07404, EC 6.3.4.18). Catalysed by 5-(carboxyamino)imidazole ribonucleotide synthase: ABZJ_00027.
7. 5-Carboxyamino-1-(5-phospho-D-ribosyl)imidazole <=> 1-(5-Phospho-D-ribosyl)-5-amino-4-imidazolecarboxylate (R07405, EC 5.4.99.18). Catalysed by 5-(carboxyamino)imidazole ribonucleotide mutase: purE (ABZJ_00025).
8. 1-(5-Phospho-D-ribosyl)-5-amino-4-imidazolecarboxylate <=> 1-(5'-Phosphoribosyl)-5-amino-4-(N-succinocarboxamide)-imidazole. ATP + 1-(5-Phospho-D-ribosyl)-5-amino-4-imidazolecarboxylate + L-Aspartate <=> ADP + Orthophosphate + 1-(5'-Phosphoribosyl)-5-amino-4-(N-succinocarboxamide)-imidazole (R04591, EC 6.3.2.6). Catalysed by phosphoribosylaminoimidazole-succinocarboxamide synthase: ABZJ_03811.
9. 1-(5'-Phosphoribosyl)-5-amino-4-(N-succinocarboxamide)-imidazole <=> 1-(5'-Phosphoribosyl)-5-amino-4-imidazolecarboxamide. 1-(5'-Phosphoribosyl)-5-amino-4-(N-succinocarboxamide)-imidazole <=> Fumarate + 1-(5'-Phosphoribosyl)-5-amino-4-imidazolecarboxamide (R04559, EC 4.3.2.2). Catalysed by adenylosuccinate lyase: ABZJ_02895.
10. 1-(5'-Phosphoribosyl)-5-amino-4-imidazolecarboxamide => 1-(5'-Phosphoribosyl)-5-formamido-4-imidazolecarboxamide. 10-Formyltetrahydrofolate + 1-(5'-Phosphoribosyl)-5-amino-4-imidazolecarboxamide <=> Tetrahydrofolate + 1-(5'-Phosphoribosyl)-5-formamido-4-imidazolecarboxamide (R04560, EC 2.1.2.3). Catalysed by phosphoribosylaminoimidazolecarboxamide formyltransferase / IMP cyclohydrolase: purH (ABZJ_02541).
11. 1-(5'-Phosphoribosyl)-5-formamido-4-imidazolecarboxamide <=> IMP. IMP + H2O <=> 1-(5'-Phosphoribosyl)-5-formamido-4-imidazolecarboxamide (R01127, EC 3.5.4.10). Catalysed by phosphoribosylaminoimidazolecarboxamide formyltransferase / IMP cyclohydrolase: purH.

Purine degradation, xanthine => urea (module M00546, complete in this genome)
1. Xanthine => Urate. Xanthine + NAD+ + H2O <=> Urate + NADH + H+ (R02103, EC 1.17.1.4). Catalysed by xanthine dehydrogenase small subunit: xdhA (ABZJ_02754); xanthine dehydrogenase large subunit: xdhB (ABZJ_02753).
2. Urate => 5-Hydroxyisourate. Urate + NADH + H+ + Oxygen <=> 5-Hydroxyisourate + NAD+ + H2O (R09514, EC 1.14.13.113). Catalysed by FAD-dependent urate hydroxylase: hpxO (ABZJ_03745).
3. 5-Hydroxyisourate => 5-Hydroxy-2-oxo-4-ureido-2,5-dihydro-1H-imidazole-5-carboxylate. 5-Hydroxyisourate + H2O <=> 5-Hydroxy-2-oxo-4-ureido-2,5-dihydro-1H-imidazole-5-carboxylate (R06601, EC 3.5.2.17). Catalysed by 5-hydroxyisourate hydrolase: uraH (ABZJ_03742).
4. 5-Hydroxy-2-oxo-4-ureido-2,5-dihydro-1H-imidazole-5-carboxylate => (S)-Allantoin. 5-Hydroxy-2-oxo-4-ureido-2,5-dihydro-1H-imidazole-5-carboxylate <=> (S)-Allantoin + CO2 (R06604, EC 4.1.1.97). Catalysed by 2-oxo-4-hydroxy-4-carboxy-5-ureidoimidazoline decarboxylase: uraD (ABZJ_03741).
5. (S)-Allantoin <=> Allantoate. (S)-Allantoin + H2O <=> Allantoate (R02425, EC 3.5.2.5). Catalysed by allantoinase: puuE (ABZJ_03740).
6. Allantoate <=> Urea. Allantoate + H2O <=> (S)-Ureidoglycolate + Urea (R02422, EC 3.5.3.4). Catalysed by allantoicase: ABZJ_03746.

Adenine ribonucleotide degradation, AMP => Urate (module M00958, complete in this genome)
1. AMP => IMP. Reaction R00181. No gene is listed for this step.
2. IMP => Inosine. IMP + H2O <=> Inosine + Orthophosphate (R01126, EC 3.1.3.5, 3.1.3.-). Catalysed by 5'-nucleotidase: ABZJ_01962; 5'/3'-nucleotidase: ABZJ_02887; GMP/IMP 5'-nucleotidase: ABZJ_02262.
3. From the substrate of step 1: AMP => Adenosine. AMP + H2O <=> Adenosine + Orthophosphate (R00183, EC 3.1.3.5). Catalysed by 5'-nucleotidase: ABZJ_01962; 5'/3'-nucleotidase: ABZJ_02887.
4. Adenosine => Inosine. Adenosine + H2O <=> Inosine + Ammonia (R01560, EC 3.5.4.4). Catalysed by adenosine deaminase: ABZJ_00693; purine-nucleoside/S-methyl-5'-thioadenosine phosphorylase / adenosine deaminase: pgeF (ABZJ_00836).
5. Inosine <=> Hypoxanthine. Inosine + Orthophosphate <=> Hypoxanthine + alpha-D-Ribose 1-phosphate (R01863, EC 2.4.2.1). Catalysed by purine-nucleoside/S-methyl-5'-thioadenosine phosphorylase / adenosine deaminase: pgeF; purine/pyrimidine-nucleoside phosphorylase: ABZJ_00367.
6. Hypoxanthine => Xanthine. Hypoxanthine + NAD+ + H2O <=> Xanthine + NADH + H+ (R01768, EC 1.17.1.4). Catalysed by xanthine dehydrogenase small subunit: xdhA; xanthine dehydrogenase large subunit: xdhB.
7. Xanthine => Urate. Reaction R02103 (xdhA, xdhB), as in step 1 of module M00546.

Guanine ribonucleotide biosynthesis, IMP => GDP,GTP (module M00050, complete in this genome)
1. IMP => Xanthosine 5'-phosphate. IMP + NAD+ + H2O <=> Xanthosine 5'-phosphate + NADH + H+ (R01130, EC 1.1.1.205). Catalysed by IMP dehydrogenase: guaB (ABZJ_03710).
2. Xanthosine 5'-phosphate => GMP. ATP + Xanthosine 5'-phosphate + Ammonia <=> AMP + Diphosphate + GMP (R01230, EC 6.3.5.2). Catalysed by GMP synthase (glutamine-hydrolysing): ABZJ_00157, ABZJ_02457. Alternatively: ATP + Xanthosine 5'-phosphate + L-Glutamine + H2O <=> AMP + Diphosphate + GMP + L-Glutamate (R01231, EC 6.3.5.2). Catalysed by GMP synthase (glutamine-hydrolysing): ABZJ_00157, ABZJ_02457.
3. GMP <=> GDP. ATP + GMP <=> ADP + GDP (R00332, EC 2.7.4.8). Catalysed by guanylate kinase: ABZJ_03557.
4. GDP <=> GTP. ATP + GDP <=> ADP + GTP (R00330, EC 2.7.4.6). Catalysed by nucleoside-diphosphate kinase: ABZJ_00539.

Adenine ribonucleotide biosynthesis, IMP => ADP,ATP (module M00049, complete in this genome)
1. IMP => N6-(1,2-Dicarboxyethyl)-AMP. GTP + IMP + L-Aspartate <=> GDP + Orthophosphate + N6-(1,2-Dicarboxyethyl)-AMP (R01135, EC 6.3.4.4). Catalysed by adenylosuccinate synthase: ABZJ_01316.
2. N6-(1,2-Dicarboxyethyl)-AMP => AMP. N6-(1,2-Dicarboxyethyl)-AMP <=> Fumarate + AMP (R01083, EC 4.3.2.2). Catalysed by adenylosuccinate lyase: ABZJ_02895.
3. AMP <=> ADP. ATP + AMP <=> 2 ADP (R00127, EC 2.7.4.3). Catalysed by adenylate kinase: ABZJ_01128.
4. ADP <=> ATP. ATP + NDP <=> ADP + Nucleoside triphosphate (R00331, EC 2.7.4.6). Catalysed by nucleoside-diphosphate kinase: ABZJ_00539.

Deoxyribonucleotide biosynthesis, ADP/GDP/CDP/UDP => dATP/dGTP/dCTP/dUTP (module M00053, complete in this genome)
1. ADP => dADP. dADP + Thioredoxin disulfide + H2O <=> Thioredoxin + ADP (R02017, EC 1.17.4.1). Catalysed by ribonucleoside-diphosphate reductase alpha chain: ABZJ_00744; ribonucleoside-diphosphate reductase beta chain: ABZJ_00742.
2. dADP <=> dATP. ATP + dADP <=> ADP + dATP (R01137, EC 2.7.4.6). Catalysed by nucleoside-diphosphate kinase: ABZJ_00539.
3. New starting compound: GDP => dGDP. dGDP + Thioredoxin disulfide + H2O <=> GDP + Thioredoxin (R02019, EC 1.17.4.1). Catalysed by ribonucleoside-diphosphate reductase alpha chain: ABZJ_00744; ribonucleoside-diphosphate reductase beta chain: ABZJ_00742.
4. dGDP <=> dGTP. ATP + dGDP <=> ADP + dGTP (R01857, EC 2.7.4.6). Catalysed by nucleoside-diphosphate kinase: ABZJ_00539.
5. New starting compound: CDP => dCDP. dCDP + Thioredoxin disulfide + H2O <=> Thioredoxin + CDP (R02024, EC 1.17.4.1). Catalysed by ribonucleoside-diphosphate reductase alpha chain: ABZJ_00744; ribonucleoside-diphosphate reductase beta chain: ABZJ_00742.
6. dCDP => dCTP. ATP + dCDP <=> ADP + dCTP (R02326, EC 2.7.4.6). Catalysed by nucleoside-diphosphate kinase: ABZJ_00539.
7. New starting compound: UDP => dUDP. dUDP + Thioredoxin disulfide + H2O <=> Thioredoxin + UDP (R02018, EC 1.17.4.1). Catalysed by ribonucleoside-diphosphate reductase alpha chain: ABZJ_00744; ribonucleoside-diphosphate reductase beta chain: ABZJ_00742.
8. dUDP => dUTP. ATP + dUDP <=> ADP + dUTP (R02331, EC 2.7.4.6). Catalysed by nucleoside-diphosphate kinase: ABZJ_00539.

Guanine ribonucleotide degradation, GMP => Urate (module M00959, complete in this genome)
1. GMP => Guanosine. GMP + H2O <=> Guanosine + Orthophosphate (R01227, EC 3.1.3.5, 3.1.3.-). Catalysed by 5'-nucleotidase: ABZJ_01962; 5'/3'-nucleotidase: ABZJ_02887; GMP/IMP 5'-nucleotidase: ABZJ_02262.
2. Guanosine <=> Guanine. Guanosine + Orthophosphate <=> Guanine + alpha-D-Ribose 1-phosphate (R02147, EC 2.4.2.1). Catalysed by purine-nucleoside/S-methyl-5'-thioadenosine phosphorylase / adenosine deaminase: pgeF; purine/pyrimidine-nucleoside phosphorylase: ABZJ_00367.
3. Guanine => Xanthine. Guanine + H2O <=> Xanthine + Ammonia (R01676, EC 3.5.4.3). Catalysed by guanine deaminase: guaD (ABZJ_00016), ABZJ_01473.
4. Xanthine => Urate. Reaction R02103 (xdhA, xdhB), as in step 1 of module M00546.

Further reactions
- D-Ribose 5-phosphate => 5-Phospho-alpha-D-ribose 1-diphosphate. ATP + D-Ribose 5-phosphate <=> AMP + 5-Phospho-alpha-D-ribose 1-diphosphate (R01049, EC 2.7.6.1). Catalysed by ribose-phosphate pyrophosphokinase: ABZJ_00829, ABZJ_02050.
- Adenine => Hypoxanthine. Adenine + H2O <=> Hypoxanthine + Ammonia (R01244, EC 3.5.4.2). Catalysed by adenine deaminase: ABZJ_01306.
- Hypoxanthine => IMP. IMP + Diphosphate <=> Hypoxanthine + 5-Phospho-alpha-D-ribose 1-diphosphate (R01132, EC 2.4.2.8). Catalysed by hypoxanthine phosphoribosyltransferase: hpt (ABZJ_00015).
- dAMP <=> dADP. ATP + dAMP <=> ADP + dADP (R01547, EC 2.7.4.3). Catalysed by adenylate kinase: ABZJ_01128.
- dAMP <=> Deoxyadenosine. dAMP + H2O <=> Deoxyadenosine + Orthophosphate (R02088, EC 3.1.3.5). Catalysed by 5'-nucleotidase: ABZJ_01962; 5'/3'-nucleotidase: ABZJ_02887.
- Deoxyadenosine => Deoxyinosine. Deoxyadenosine + H2O <=> Deoxyinosine + Ammonia (R02556, EC 3.5.4.4). Catalysed by adenosine deaminase: ABZJ_00693.
- Adenosine <=> Adenine. Adenosine + Orthophosphate <=> Adenine + alpha-D-Ribose 1-phosphate (R01561, EC 2.4.2.1). Catalysed by purine-nucleoside/S-methyl-5'-thioadenosine phosphorylase / adenosine deaminase: pgeF; purine/pyrimidine-nucleoside phosphorylase: ABZJ_00367.
- Xanthine => Xanthosine 5'-phosphate. Xanthosine 5'-phosphate + Diphosphate <=> Xanthine + 5-Phospho-alpha-D-ribose 1-diphosphate (R02142, EC 2.4.2.22, 2.4.2.8). Catalysed by hypoxanthine phosphoribosyltransferase: hpt; xanthine phosphoribosyltransferase: ABZJ_03413.
- Xanthosine 5'-phosphate => Xanthosine. Xanthosine 5'-phosphate + H2O <=> Xanthosine + Orthophosphate (R02719, EC 3.1.3.5). Catalysed by 5'-nucleotidase: ABZJ_01962; 5'/3'-nucleotidase: ABZJ_02887.
- Xanthosine <=> Xanthine. Xanthosine + Orthophosphate <=> Xanthine + alpha-D-Ribose 1-phosphate (R02297, EC 2.4.2.1). Catalysed by purine/pyrimidine-nucleoside phosphorylase: ABZJ_00367.
- (S)-Allantoin <=> (R)(-)-Allantoin (R03925, EC 5.1.99.3). Catalysed by allantoin racemase: ABZJ_01646.
- (S)-Ureidoglycolate <=> Urea + Glyoxylate. (S)-Ureidoglycolate <=> Glyoxylate + Urea (R00776, EC 4.3.2.3). Catalysed by ureidoglycolate lyase: ABZJ_03747.
- Urea => HCO3- + Ammonia. Urea + 2 H2O <=> HCO3- + 2 Ammonia (R13420, EC 3.5.1.5). Catalysed by urease subunit alpha: ureC (ABZJ_01119); urease subunit beta: ABZJ_01118; urease subunit gamma: ureA (ABZJ_01117).
- P1,P4-Bis(5'-adenosyl)tetraphosphate => ADP. P1,P4-Bis(5'-adenosyl)tetraphosphate + H2O <=> 2 ADP (R00125, EC 3.6.1.41). Catalysed by bis(5'-nucleosyl)-tetraphosphatase (symmetrical): ABZJ_03380.
- ATP => AMP. ATP + H2O <=> AMP + Diphosphate (R00087, EC 3.6.1.9). Catalysed by nucleoside triphosphate diphosphatase: ABZJ_00619.
- ATP => 3',5'-Cyclic AMP. ATP <=> 3',5'-Cyclic AMP + Diphosphate (R00089, EC 4.6.1.1). Catalysed by adenylate cyclase: ABZJ_04835.
- 3',5'-Cyclic AMP => AMP. 3',5'-Cyclic AMP + H2O <=> AMP (R00191, EC 3.1.4.53). Catalysed by 3',5'-cyclic-AMP phosphodiesterase: ABZJ_00299.
- Guanine => GMP. GMP + Diphosphate <=> Guanine + 5-Phospho-alpha-D-ribose 1-diphosphate (R01229, EC 2.4.2.22, 2.4.2.8). Catalysed by hypoxanthine phosphoribosyltransferase: hpt; xanthine phosphoribosyltransferase: ABZJ_03413.
- dGTP => dGMP. dGTP + H2O <=> dGMP + Diphosphate (R01855, EC 3.6.1.-). Catalysed by XTP/dITP diphosphohydrolase: ABZJ_00510.
- dGMP <=> Deoxyguanosine. dGMP + H2O <=> Deoxyguanosine + Orthophosphate (R01968, EC 3.1.3.5). Catalysed by 5'-nucleotidase: ABZJ_01962; 5'/3'-nucleotidase: ABZJ_02887.
- dGMP <=> dGDP. ATP + dGMP <=> ADP + dGDP (R02090, EC 2.7.4.8). Catalysed by guanylate kinase: ABZJ_03557.
- N6-Succino-2-amino-2'-deoxyadenylate => dZMP. N6-Succino-2-amino-2'-deoxyadenylate <=> dZMP + Fumarate (R12851, EC 4.3.2.2). Catalysed by adenylosuccinate lyase: ABZJ_02895.
- dZMP => dZDP. dZMP + ATP <=> dZDP + ADP (R12852, EC 2.7.4.8). Catalysed by guanylate kinase: ABZJ_03557.
- dZDP => dZTP. dZDP + ATP <=> dZTP + ADP (R12853, EC 2.7.4.6). Catalysed by nucleoside-diphosphate kinase: ABZJ_00539.
- dGTP => Deoxyguanosine. dGTP + H2O <=> Deoxyguanosine + Triphosphate (R01856, EC 3.1.5.1). Catalysed by dGTPase: ABZJ_03012.
- GTP => GMP. GTP + H2O <=> GMP + Diphosphate (R00426, EC 3.6.1.9). Catalysed by nucleoside triphosphate diphosphatase: ABZJ_00619.
- GTP => Guanosine 3'-diphosphate 5'-triphosphate. ATP + GTP <=> AMP + Guanosine 3'-diphosphate 5'-triphosphate (R00429, EC 2.7.6.5). Catalysed by GTP pyrophosphokinase: ABZJ_00617; GTP diphosphokinase / guanosine-3',5'-bis(diphosphate) 3'-diphosphatase: ABZJ_03559.
- Guanosine 3'-diphosphate 5'-triphosphate <=> Guanosine 3',5'-bis(diphosphate). Guanosine 3'-diphosphate 5'-triphosphate + H2O <=> Guanosine 3',5'-bis(diphosphate) + Orthophosphate (R03409, EC 3.6.1.11, 3.6.1.40). Catalysed by exopolyphosphatase / guanosine-5'-triphosphate,3'-diphosphate pyrophosphatase: ppx (ABZJ_00645).
- Guanosine 3',5'-bis(diphosphate) <=> GDP. Guanosine 3',5'-bis(diphosphate) + H2O <=> GDP + Diphosphate (R00336, EC 3.1.7.2). Catalysed by GTP diphosphokinase / guanosine-3',5'-bis(diphosphate) 3'-diphosphatase: ABZJ_03559.
- GTP => 3',5'-Cyclic GMP. GTP <=> 3',5'-Cyclic GMP + Diphosphate (R00434, EC 4.6.1.1). Catalysed by adenylate cyclase: ABZJ_04835.
- IDP <=> ITP. ATP + IDP <=> ADP + ITP (R00722, EC 2.7.4.6). Catalysed by nucleoside-diphosphate kinase: ABZJ_00539.
- ITP => IMP. ITP + H2O <=> IMP + Diphosphate (R00720, EC 3.6.1.66). Catalysed by XTP/dITP diphosphohydrolase: ABZJ_00510; nucleoside triphosphate diphosphatase: ABZJ_00619.
- ADP-ribose => D-Ribose 5-phosphate. ADP-ribose + H2O <=> AMP + D-Ribose 5-phosphate (R01054, EC 3.6.1.13, 3.6.1.-). Catalysed by ADP-ribose diphosphatase: ABZJ_00300.
- alpha-D-Ribose 1-phosphate <=> D-Ribose 5-phosphate (R01057, EC 5.4.2.2). Catalysed by phosphomannomutase / phosphoglucomutase: ABZJ_00878.
- XTP => Xanthosine 5'-phosphate. XTP + H2O <=> Xanthosine 5'-phosphate + Diphosphate (R02720, EC 3.6.1.66). Catalysed by XTP/dITP diphosphohydrolase: ABZJ_00510.
- dIDP <=> dITP. ATP + dIDP <=> ADP + dITP (R03530, EC 2.7.4.6). Catalysed by nucleoside-diphosphate kinase: ABZJ_00539.
- dITP => 2'-Deoxyinosine 5'-phosphate. dITP + H2O <=> 2'-Deoxyinosine 5'-phosphate + Diphosphate (R03531, EC 3.6.1.66). Catalysed by XTP/dITP diphosphohydrolase: ABZJ_00510.
- 3'-AMP => Adenosine. 3'-AMP + H2O <=> Adenosine + Orthophosphate (R01562, EC 3.1.3.6). Catalysed by 5'/3'-nucleotidase: ABZJ_02887.
- Guanosine 3'-phosphate => Guanosine. Guanosine 3'-phosphate + H2O <=> Guanosine + Orthophosphate (R02148, EC 3.1.3.6). Catalysed by 5'/3'-nucleotidase: ABZJ_02887.
- Sulfate => Adenylyl sulfate. ATP + Sulfate <=> Diphosphate + Adenylyl sulfate (R00529, EC 2.7.7.4). Catalysed by sulfate adenylyltransferase subunit 1: cysN (ABZJ_01106); sulfate adenylyltransferase subunit 2: cysD (ABZJ_01105).

Compounds on the reference map, across all species
ATP; ADP; CO2; Ammonia; AMP; GDP; Glycine; DNA; GTP; RNA; Glyoxylate; 3'-Phosphoadenylyl sulfate; Adenosine 3',5'-bisphosphate; Sulfate; L-Glutamine; ITP; Urea; IDP; D-Ribose 5-phosphate; 5-Phospho-alpha-D-ribose 1-diphosphate; IMP; dATP; GMP; Adenine; Carbamoyl phosphate; dADP; Oxalate; Adenosine; Adenylyl sulfate; Guanine; Hypoxanthine; dGTP; HCO3-; Inosine; ADP-ribose; Deoxyguanosine; dAMP; dGDP; dGMP; Urate; Xanthine; Guanosine; Allantoate; Deoxyadenosine; 3',5'-Cyclic AMP; (S)-Ureidoglycolate; alpha-D-Ribose 1-phosphate; Xanthosine 5'-phosphate; XTP; Oxalureate; 3',5'-Cyclic GMP; Guanosine 3',5'-bis(diphosphate); P1,P4-Bis(5'-adenosyl)tetraphosphate; P1,P4-Bis(5'-guanosyl) tetraphosphate; dIDP; dITP; 3'-AMP; Oxamate; Xanthosine; (S)-Ureidoglycine; (R)(-)-Allantoin; (S)-Allantoin; 2',3'-Cyclic AMP; N-Formiminoglycine; 5-Phosphoribosylamine; Aminoimidazole ribotide; Adenosine tetraphosphate; Inosine 5'-tetraphosphate; N6-(1,2-Dicarboxyethyl)-AMP; 5'-Phosphoribosylglycinamide; 5-Amino-4-imidazolecarboxyamide; 5'-Phosphoribosyl-N-formylglycinamide; P1,P4-Bis(5'-xanthosyl) tetraphosphate; Guanosine 3'-diphosphate 5'-triphosphate; 2-(Formamido)-N1-(5'-phosphoribosyl)acetamidine; 1-(5'-Phosphoribosyl)-5-amino-4-imidazolecarboxamide; 1-(5'-Phosphoribosyl)-5-formamido-4-imidazolecarboxamide; 1-(5-Phospho-D-ribosyl)-5-amino-4-imidazolecarboxylate; 1-(5'-Phosphoribosyl)-5-amino-4-(N-succinocarboxamide)-imidazole; 5-Aminoimidazole; Deoxyinosine; Urate-3-ribonucleoside; 5-Ureido-4-imidazole carboxylate; 5-Amino-4-imidazole carboxylate; Acetyl adenylate; Guanosine 3'-phosphate; 2',3'-Cyclic GMP; Imidazolone; 2'-Deoxyinosine 5'-phosphate; P1,P3-Bis(5'-adenosyl) triphosphate; 5'-Benzoylphosphoadenosine; 5'-Butyrylphosphoinosine; 5-Hydroxyisourate; 5-Hydroxy-2-oxo-4-ureido-2,5-dihydro-1H-imidazole-5-carboxylate; 5-Carboxyamino-1-(5-phospho-D-ribosyl)imidazole; N6-Succino-2-amino-2'-deoxyadenylate; dZMP; dZDP; dZTP; 8-Hydroxyadenine; 2,8-Dihydroxyadenine

Modules complete in this genome
- De novo purine biosynthesis, PRPP + glutamine => IMP (M00048)
- Adenine ribonucleotide biosynthesis, IMP => ADP,ATP (M00049)
- Guanine ribonucleotide biosynthesis, IMP => GDP,GTP (M00050)
- Deoxyribonucleotide biosynthesis, ADP/GDP/CDP/UDP => dATP/dGTP/dCTP/dUTP (M00053)
- PRPP biosynthesis, ribose-5P => PRPP (M00005)
- Purine degradation, xanthine => urea (M00546)
- Guanine ribonucleotide degradation, GMP => Urate (M00959)
- Adenine ribonucleotide degradation, AMP => Urate (M00958)

Related pathways
- Pentose phosphate pathway; Arginine biosynthesis; Alanine, aspartate and glutamate metabolism; Glycine, serine and threonine metabolism; Histidine metabolism; Glyoxylate and dicarboxylate metabolism; Thiamine metabolism; Riboflavin metabolism; Folate biosynthesis
